Purine metabolism in Arthrobacter sp. Leaf145
Subsystem of Arthrobacter_sp__Leaf145_SEED_model (roschlec/phdproject), a genome-scale metabolic model of Arthrobacter sp. Leaf145. It holds 64 reactions and 59 genes.
The model file names no subsystems; reactions are grouped by the subsystem or pathway that their identifiers have in BiGG, VMH, KEGG or MetaCyc, so a group may be only a fragment of its pathway.

reaction | equation | compartment | EC | gene rule | PMID
guanosine 3 5 bisdiphosphate 3 diphosphohydrolase | H2O + Guanosine 3',5'-bis(diphosphate) -> PPi + GDP | cytosol_0 | 3.1.7.2 | fig|1736274.4.peg.2683 | -
ATP:AMP phosphotransferase | ATP + AMP + H+ <-> 2 ADP | cytosol_0 | 2.7.4.3 | fig|1736274.4.peg.422 or fig|1736274.4.peg.1036 | -
1-(5-Phospho-D-ribosyl)-5-amino-4-imidazolecarboxylate carboxy-lyase | H+ + 5'-Phosphoribosyl-4-carboxy-5-aminoimidazole -> CO2 + AIR | cytosol_0 | 4.1.1.21 | (fig|1736274.4.peg.2399 and unknown gene) or fig|1736274.4.peg.2399 | -
2 Formamido N1 5 phosphoribosylacetamidine cyclo ligase ADP forming | ATP + 5'-Phosphoribosylformylglycinamidine <-> ADP + Phosphate + H+ + AIR | cytosol_0 | 6.3.3.1 | fig|1736274.4.peg.1123 or fig|1736274.4.peg.1123 | -
2'-Deoxyguanosine 5'-monophosphate phosphohydrolase | H2O + dGMP -> Phosphate + Deoxyguanosine | cytosol_0 | 3.1.3.5 | fig|1736274.4.peg.1411 | -
dGTP triphosphohydrolase | H2O + dGTP <-> Deoxyguanosine + Triphosphate | cytosol_0 | 3.1.5.1 | fig|1736274.4.peg.2563 | -
Deoxyguanosine:orthophosphate ribosyltransferase | Phosphate + Deoxyguanosine <-> Guanine + deoxyribose-1-phosphate | cytosol_0 | 2.4.2.1, 2.4.2.4 | fig|1736274.4.peg.2471 | -
guanosine phosphate alpha D ribosyltransferase | Phosphate + Guanosine <-> Guanine + Ribose 1-phosphate | cytosol_0 | 2.4.2.1, 2.4.2.15 | fig|1736274.4.peg.2471 | -
GMP diphosphate 5 phospho alpha D ribosyltransferase | PRPP + Guanine -> PPi + H+ + GMP | cytosol_0 | 2.4.2.22, 2.4.2.7, 2.4.2.8 | fig|1736274.4.peg.3350 | -
Guanosine 5'-monophosphate phosphohydrolase | H2O + GMP -> Phosphate + Guanosine | cytosol_0 | 3.1.3.5 | fig|1736274.4.peg.1411 | -
Guanosine ribohydrolase | H2O + Guanosine <-> D-Ribose + Guanine | cytosol_0 | 3.2.2.1, 3.2.2.8 | fig|1736274.4.peg.1249 or fig|1736274.4.peg.2179 | -
Adenosine ribohydrolase | H2O + Adenosine <-> D-Ribose + Adenine | cytosol_0 | 3.2.2.1, 3.2.2.7, 3.2.2.8 | (fig|1736274.4.peg.2179 or fig|1736274.4.peg.1249) or fig|1736274.4.peg.2408 | -
Xanthosine ribohydrolase | H2O + Xanthosine <-> D-Ribose + XAN | cytosol_0 | 3.2.2.1, 3.2.2.8 | fig|1736274.4.peg.2179 or fig|1736274.4.peg.1249 | -
Inosine ribohydrolase | H2O + Inosine <-> D-Ribose + HYXN | cytosol_0 | 3.2.2.1, 3.2.2.2, 3.2.2.8 | fig|1736274.4.peg.2179 or fig|1736274.4.peg.1249 | -
IMP diphosphate phospho D ribosyltransferase | PRPP + HYXN -> PPi + H+ + IMP | cytosol_0 | 2.4.2.8 | fig|1736274.4.peg.3350 | -
IMP:L-aspartate ligase (GDP-forming) | GTP + L-Aspartate + IMP -> Phosphate + GDP + 2 H+ + Adenylosuccinate | cytosol_0 | 6.3.4.4 | fig|1736274.4.peg.2087 | -
N6 1 2 dicarboxyethylAMP AMP lyase fumarate forming | Adenylosuccinate <-> AMP + Fumarate | cytosol_0 | 4.3.2.2 | fig|1736274.4.peg.1597 or fig|1736274.4.peg.1597 | -
1 5 Phosphoribosyl 5 amino 4 N succinocarboxamide imidazole AMP lyase | SAICAR <-> H+ + Fumarate + AICAR | cytosol_0 | 4.3.2.2 | fig|1736274.4.peg.1597 or fig|1736274.4.peg.1597 | -
10 Formyltetrahydrofolate 5 phosphoribosyl 5 amino 4 imidazolecarboxamide formyltransferase | 10-Formyltetrahydrofolate + AICAR <-> Tetrahydrofolate + FAICAR | cytosol_0 | 2.1.2.3 | fig|1736274.4.peg.2240 and fig|1736274.4.peg.2240 | -
10 Formyltetrahydrofolate 5 phosphoribosylglycinamide formyltransferase | 10-Formyltetrahydrofolate + GAR <-> H+ + Tetrahydrofolate + N-Formyl-GAR | cytosol_0 | 2.1.2.2 | fig|1736274.4.peg.2235 or fig|1736274.4.peg.2235 | -
5 Phosphoribosylformylglycinamide L glutamine amido ligase ADP forming | H2O + ATP + L-Glutamine + N-Formyl-GAR -> ADP + Phosphate + L-Glutamate + H+ + 5'-Phosphoribosylformylglycinamidine | cytosol_0 | 6.3.5.3 | fig|1736274.4.peg.3696 and fig|1736274.4.peg.3694 and fig|1736274.4.peg.3695 | -
IMP 1,2-hydrolase (decyclizing) | H2O + IMP <-> FAICAR | cytosol_0 | 2.1.2.3, 3.5.4.10 | fig|1736274.4.peg.2240 and fig|1736274.4.peg.2240 | -
Inosine 5'-monophosphate phosphohydrolase | H2O + IMP -> Phosphate + Inosine | cytosol_0 | 3.1.3.5, 3.1.3.99 | fig|1736274.4.peg.1411 | -
inosine phosphate alpha D ribosyltransferase | Phosphate + Inosine <-> HYXN + Ribose 1-phosphate | cytosol_0 | 2.4.2.1, 2.4.2.15 | fig|1736274.4.peg.2471 | -
hypoxanthine NAD oxidoreductase | H2O + NAD + HYXN <-> NADH + H+ + XAN | cytosol_0 | 1.17.1.4 | fig|1736274.4.peg.2729 or fig|1736274.4.peg.2730 | -
xanthine:NAD+ oxidoreductase | H2O + NAD + XAN -> NADH + H+ + Urate | cytosol_0 | 1.1.1.204, 1.17.1.4 | fig|1736274.4.peg.2729 and fig|1736274.4.peg.2730 and unknown gene | -
XMP:pyrophosphate phosphoribosyltransferase | PRPP + XAN -> PPi + H+ + XMP | cytosol_0 | 2.4.2.22, 2.4.2.8 | fig|1736274.4.peg.3350 | -
Xanthosine-5'-phosphate:L-glutamine amido-ligase (AMP-forming) | H2O + ATP + L-Glutamine + XMP -> PPi + AMP + L-Glutamate + 3 H+ + GMP | cytosol_0 | 6.3.5.2 | fig|1736274.4.peg.492 | -
Guanosine 3',5'-cyclic phosphate 5'-nucleotidohydrolase | H2O + cGMP <-> H+ + GMP | cytosol_0 | 3.1.4.17, 3.1.4.35 | fig|1736274.4.peg.3646 | -
ATP GMP phosphotransferase | ATP + H+ + GMP <-> ADP + GDP | cytosol_0 | 2.7.4.8 | fig|1736274.4.peg.3024 or fig|1736274.4.peg.3024 | -
Xanthosine 5'-phosphate phosphohydrolase | H2O + XMP -> Phosphate + Xanthosine | cytosol_0 | 3.1.3.5 | fig|1736274.4.peg.1411 | -
Xanthosine:orthophosphate ribosyltransferase | Phosphate + Xanthosine <-> XAN + Ribose 1-phosphate | cytosol_0 | 2.4.2.-, 2.4.2.1 | fig|1736274.4.peg.2471 | -
Adenosine phosphate alpha D ribosyltransferase | Phosphate + Adenosine <-> Adenine + Ribose 1-phosphate | cytosol_0 | 2.4.2.1 | fig|1736274.4.peg.2471 | -
Deoxyadenosine:orthophosphate ribosyltransferase | Phosphate + Deoxyadenosine <-> Adenine + deoxyribose-1-phosphate | cytosol_0 | 2.4.2.1 | fig|1736274.4.peg.2471 | -
Deoxyinosine:orthophosphate ribosyltransferase | Phosphate + Deoxyinosine <-> HYXN + deoxyribose-1-phosphate | cytosol_0 | 2.4.2.1, 2.4.2.4 | fig|1736274.4.peg.2471 | -
IMP:NAD+ oxidoreductase | H2O + NAD + IMP <-> NADH + H+ + XMP | cytosol_0 | 1.1.1.205 | fig|1736274.4.peg.482 or fig|1736274.4.peg.487 | -
AMP aminohydrolase | H2O + AMP + H+ <-> NH3 + IMP | cytosol_0 | 3.5.4.17, 3.5.4.6 | fig|1736274.4.peg.2199 | -
Guanine aminohydrolase | H2O + H+ + Guanine -> NH3 + XAN | cytosol_0 | 3.5.4.3 | (fig|1736274.4.peg.2733 or fig|1736274.4.peg.2735) or (fig|1736274.4.peg.2299 or fig|1736274.4.peg.2169) | -
5 phosphoribosylamine diphosphate phospho alpha D ribosyltransferase glutamate amidating | H2O + L-Glutamine + PRPP -> PPi + L-Glutamate + H+ + 5-Phosphoribosylamine | cytosol_0 | 2.4.2.14 | fig|1736274.4.peg.1122 or fig|1736274.4.peg.2971 | -
5-Phospho-D-ribosylamine:glycine ligase (ADP-forming) | ATP + Glycine + 5-Phosphoribosylamine -> ADP + Phosphate + H+ + GAR | cytosol_0 | 6.3.4.13 | fig|1736274.4.peg.9 | -
ATP GDP phosphotransferase | ATP + GDP <-> ADP + GTP | cytosol_0 | 2.7.4.6 | fig|1736274.4.peg.996 | -
Adenosine 5'-monophosphate phosphohydrolase | H2O + AMP -> Phosphate + Adenosine | cytosol_0 | 3.1.3.5 | fig|1736274.4.peg.1411 | -
ATP:adenosine 5'-phosphotransferase | ATP + Adenosine <-> ADP + AMP + H+ | cytosol_0 | 2.7.1.20, 2.7.1.74 | fig|1736274.4.peg.2820 | -
Adenosine aminohydrolase | H2O + H+ + Adenosine -> NH3 + Inosine | cytosol_0 | 3.5.4.4 | fig|1736274.4.peg.2169 or fig|1736274.4.peg.2299 | -
ATP:(d)GMP phosphotransferase | ATP + H+ + dGMP <-> ADP + dGDP | cytosol_0 | 2.7.4.12, 2.7.4.8 | fig|1736274.4.peg.3024 or fig|1736274.4.peg.3024 | -
ATP dGDP phosphotransferase | ATP + dGDP <-> ADP + dGTP | cytosol_0 | 2.7.4.6 | fig|1736274.4.peg.996 | -
1 5 Phosphoribosyl 5 amino 4 carboxyimidazole L aspartate ligase ADP forming | ATP + L-Aspartate + 5'-Phosphoribosyl-4-carboxy-5-aminoimidazole -> ADP + Phosphate + H+ + SAICAR | cytosol_0 | 6.3.2.6 | fig|1736274.4.peg.10 or fig|1736274.4.peg.1123 | -
ATP IDP phosphotransferase | ATP + IDP <-> ADP + ITP | cytosol_0 | 2.7.4.6 | fig|1736274.4.peg.996 | -
ADPribose ribophosphohydrolase | H2O + ADPribose -> AMP + 2 H+ + ribose-5-phosphate | cytosol_0 | 3.6.1.-, 3.6.1.13, 3.6.1.21 | fig|1736274.4.peg.3580 or fig|1736274.4.peg.4153 | -
Ureidoglycine aminohydrolase | H2O + Ureidoglycine <-> NH3 + Ureidoglycolate | cytosol_0 | 3.5.3.-, 3.5.3.26 | fig|1736274.4.peg.2619 | -
2 Deoxyadenosine 5 diphosphate oxidized thioredoxin 2 oxidoreductase | ADP + trdrd -> H2O + dADP + trdox | cytosol_0 | 1.17.4.1 | fig|1736274.4.peg.3095 and fig|1736274.4.peg.3096 and fig|1736274.4.peg.3097 | -
ATP dAMP phosphotransferase | ATP + H+ + dAMP <-> ADP + dADP | cytosol_0 | 2.7.4.11, 2.7.4.3 | fig|1736274.4.peg.1036 or fig|1736274.4.peg.422 | -
ATP dADP phosphotransferase | ATP + dADP <-> ADP + dATP | cytosol_0 | 2.7.4.6 | fig|1736274.4.peg.996 | -
ATP:sulfate adenylyltransferase | ATP + Sulfate <-> PPi + APS | cytosol_0 | 2.7.7.4 | fig|1736274.4.peg.247 or fig|1736274.4.peg.248 | -
ATP GTP 3 diphosphotransferase | ATP + GTP <-> AMP + 2 H+ + Guanosine 5'-triphosphate,3'-diphosphate | cytosol_0 | 2.7.6.5 | fig|1736274.4.peg.3055 | -
ATP diphosphate lyase cyclizing 3 5 cyclic AMP forming | ATP -> PPi + H+ + cAMP | cytosol_0 | 4.6.1.1 | (fig|1736274.4.peg.2490 or fig|1736274.4.peg.1067 or fig|1736274.4.peg.3456 or fig|1736274.4.peg.1482) or (fig|1736274.4.peg.1482 or fig|1736274.4.peg.3456 or fig|1736274.4.peg.1067 or fig|1736274.4.peg.2490) | -
Adenosine 3',5'-phosphate 5'-nucleotidohydrolase | H2O + cAMP <-> AMP + H+ | cytosol_0 | 3.1.4.17, 3.1.4.53 | fig|1736274.4.peg.3646 | -
Urea amidohydrolase | H2O + 2 H+ + Urea -> CO2 + 2 NH3 | cytosol_0 | 3.5.1.5 | (fig|1736274.4.peg.1675 and fig|1736274.4.peg.1674 and fig|1736274.4.peg.1673) or (fig|1736274.4.peg.1672 and fig|1736274.4.peg.1671 and fig|1736274.4.peg.1669 and fig|1736274.4.peg.1670) | -
2'-Deoxyadenosine 5'-monophosphate phosphohydrolase | H2O + dAMP -> Phosphate + Deoxyadenosine | cytosol_0 | 3.1.3.5 | fig|1736274.4.peg.1411 | -
Deoxyadenosine aminohydrolase | H2O + H+ + Deoxyadenosine -> NH3 + Deoxyinosine | cytosol_0 | 3.5.4.4 | fig|1736274.4.peg.2299 or fig|1736274.4.peg.2169 | -
2 Deoxyguanosine 5 diphosphate oxidized thioredoxin 2 oxidoreductase | GDP + trdrd -> H2O + dGDP + trdox | cytosol_0 | 1.17.4.1 | fig|1736274.4.peg.3096 and fig|1736274.4.peg.3095 and fig|1736274.4.peg.3097 | -
5-Hydroxyisourate amidohydrolase | H2O + 5-Hydroxyisourate -> H+ + 5-Hydroxy-2-oxo-4-ureido-2,5-dihydro-1H-imidazole-5-carboxylate | cytosol_0 | 3.5.2.17 | fig|1736274.4.peg.1999 or fig|1736274.4.peg.3030 | -
rxn04457 | 5-Hydroxy-2-oxo-4-ureido-2,5-dihydro-1H-imidazole-5-carboxylate -> CO2 + (R)-Allantoin | cytosol_0 | - | unknown gene | -
rxn03323 | H2O + 2 H+ + 5-Ureido-4-imidazole carboxylate <-> CO2 + NH3 + 5-Amino-4-imidazole carboxylate | cytosol_0 | 3.5.3.- | fig|1736274.4.peg.2619 | -

Genes: fig|1736274.4.peg.3350, fig|1736274.4.peg.2471, fig|1736274.4.peg.1597, fig|1736274.4.peg.2729, fig|1736274.4.peg.2730, fig|1736274.4.peg.3646, fig|1736274.4.peg.2683, fig|1736274.4.peg.422, fig|1736274.4.peg.1036, fig|1736274.4.peg.1411, fig|1736274.4.peg.2399, fig|1736274.4.peg.492, fig|1736274.4.peg.2179, fig|1736274.4.peg.1249, fig|1736274.4.peg.2408, fig|1736274.4.peg.1122, fig|1736274.4.peg.2971, fig|1736274.4.peg.996, fig|1736274.4.peg.2087, fig|1736274.4.peg.2563, fig|1736274.4.peg.3024, fig|1736274.4.peg.10, fig|1736274.4.peg.1123, fig|1736274.4.peg.2240, fig|1736274.4.peg.3580, fig|1736274.4.peg.4153, fig|1736274.4.peg.2619, fig|1736274.4.peg.9, fig|1736274.4.peg.3095, fig|1736274.4.peg.3096, fig|1736274.4.peg.3097, fig|1736274.4.peg.247, fig|1736274.4.peg.248, fig|1736274.4.peg.3055, fig|1736274.4.peg.2490, fig|1736274.4.peg.1067, fig|1736274.4.peg.3456, fig|1736274.4.peg.1482, fig|1736274.4.peg.1675, fig|1736274.4.peg.1674, fig|1736274.4.peg.1673, fig|1736274.4.peg.1672, fig|1736274.4.peg.1671, fig|1736274.4.peg.1669, fig|1736274.4.peg.1670, fig|1736274.4.peg.482, fig|1736274.4.peg.487, fig|1736274.4.peg.3696, fig|1736274.4.peg.3694, fig|1736274.4.peg.3695, fig|1736274.4.peg.2820, fig|1736274.4.peg.2199, fig|1736274.4.peg.1999, fig|1736274.4.peg.3030, fig|1736274.4.peg.2733, fig|1736274.4.peg.2735, fig|1736274.4.peg.2299, fig|1736274.4.peg.2169, fig|1736274.4.peg.2235